One subsystem of KBase model GCF_000196735.1, a genome-scale metabolic model of Bacillus amyloliquefaciens DSM 7 = ATCC 23350: 6 reactions and 6 genes.
The model file names no subsystems; reactions are grouped by the subsystem or pathway that their identifiers have in BiGG, VMH, KEGG or MetaCyc, so a group may be only a fragment of its pathway.

1. 1D-myo-Inositol 1-phosphate phosphohydrolase, EC 3.1.3.25
   H2O + Inositol 1-phosphate -> Phosphate + L-Inositol  (cytosol)
   Genes: BAMF_RS28355 and BAMF_RS21240

2. 2-Deoxy-5-keto-D-gluconic acid 6-phosphate Dihydroxyacetone phosphate-lyase, EC 4.1.2.29
   DKHP <-> Glycerone-phosphate + 3-Oxopropanoate  (cytosol)
   Genes: BAMF_RS39700

3. 1D-myo-Inositol 4-phosphate phosphohydrolase, EC 3.1.3.25
   H2O + Inositol 4-phosphate -> Phosphate + L-Inositol  (cytosol)
   Genes: BAMF_RS28355 and BAMF_RS21240

4. 2,4,6/3,5-Pentahydroxycyclohexanone hydro-lyase, EC 4.2.1.44
   2-Inosose -> H2O + DKDI  (cytosol)
   Genes: BAMF_RS39725

5. 3D-(3,5/4)-Trihydroxycyclohexane-1,2-dione acylhydrolase (decyclizing), EC 3.7.1.-, 3.7.1.22
   H2O + DKDI -> H+ + 5-Deoxy glucuronic acid  (cytosol)
   Genes: BAMF_RS39730

6. 5-Deoxy-glucuranate isomerase, EC 5.3.1.-
   5-Deoxy glucuronic acid <-> DKH  (cytosol)
   Genes: BAMF_RS39740

Subsystem: Inositol phosphate metabolism